Reactions with no subsystem in Chlamydia pneumoniae AR39
Subsystem of 115711.10 (emmamglass/PATHGENN), a genome-scale metabolic model of Chlamydia pneumoniae AR39. It holds 69 reactions and 36 genes.
Identifiers like anm:GFC28_3580 are KEGG genes, often of other species, which seem to stand in for this genome's matching genes.

reaction | equation | compartment | EC | gene rule | PMID
N-Acetylmuramoyl-Ala amidohydrolase | N-Acetylmuramoyl-Ala + H2O ⇌ N-Acetyl-D-muramoate + L-Alanine | cytosol | 3.5.1.28 | anm:GFC28_3580 or bcy:Bcer98_3768 or gtk:GT3570_06365 or clp:CPK_ORF00926 or thet:F1847_00260 or bcoh:BC6307_11290 | -
Protein biosynthesis | 0.5 L-Asparagine + 0.05 L-Tryptophan + 0.5 L-Alanine + 0.25 L-Arginine + 0.5 L-Aspartate + 0.05 L-Cysteine + 0.25 L-Glutamine + 0.5 L-Glutamate + 0.5 Glycine + 0.05 L-Histidine + 0.5 L-Isoleucine + 0.5 L-Leucine + 0.5 L-Lysine + 0.25 L-Methionine + 0.5 L-Phenylalanine + 0.25 L-Proline + 0.5 L-Serine + 0.5 L-Threonine + 0.25 L-Tyrosine + 0.5 L-Valine + H2O + 20 ATP → Protein biosynthesis + 20 ADP + 20 Phosphate | cytosol | - | - | -
Biomass Reaction | 0.4 Protein biosynthesis + 0.15 RNA transcription + 0.05 DNA replication + 0.05 Lipid + 0.2 Cofactor Pool + 20 H2O + 20 ATP → Biomass + 20 ADP + 20 Phosphate | cytosol | - | - | -
3'(2'),5'-BISPHOSPHATE-NUCLEOTIDASE-RXN | Adenosine 3-5-bisphosphate + H2O → Phosphate + AMP | cytosol | 3.1.3.7 | dal:Dalk_2742 or cpn:CPn0920 or kst:KSMBR1_2007 | -
Aconitate Hydratase, Glyoxysome | Citrate ⇌ Isocitrate | cytosol | 4.2.1.3 | hyf:DTO96_101282 | -
Dihydrolipoamide Dehydrogenase | Dihydrolipoamide + NAD ⇌ NADH + H+ + Lipoamide | cytosol | 1.8.1.4 | cpn:CPn0833 | -
PYRUVATEDECARB-RXN | Lipoamide + Pyruvate + H+ → S-Acetyldihydrolipoamide + CO2 | cytosol | 1.2.4.1 | cpn:CPn0304 or cpn:CPn0305 | -
3-Methyl-2-Oxobutanoate:Lipoamide Oxidoreductase(Decarboxylating And Acceptor-2-Methylpropanoylating) | 3-Methyl-2-oxobutanoate + H+ + Lipoamide → S-(2-Methylpropionyl)-dihydrolipoamide + CO2 | cytosol | 1.2.4.4 | sta:STHERM_c19760 or cpn:CPn0033 | -
2-oxoisovalerate dehydrogenase, putative / 3-methyl-2-oxobutanoate dehydrogenase, putative / branched-chain alpha-keto acid dehydrogenase E1 alpha subunit, putative | 2-Oxo-3-methylvalerate + H+ + Lipoamide ⇌ S-(2-Methylbutanoyl)-dihydrolipoamide + CO2 | cytosol | 1.2.4.4 | sta:STHERM_c19760 or cpn:CPn0033 | -
Hydrogen Sulfide Nadp Oxidoreductase | H2S + 3 H2O + NADP ⇌ Sulfite + NADPH + 5 H+ | cytosol | - | cpn:CPn0548 or rpc:RPC_0660 | -
tRNA containing 5-carboxymethylaminomethyl-2-thiouridine:oxygenoxidoreductase | tRNA containing cnm5s2U + H2O + O2 ⇌ H2O2 + Glyoxalate + tRNA containing 5-aminomethyl-2-thiouridine | cytosol | 1.5.3.- | rmg:Rhom172_0772 | -
S-adenosyl-L-methionine:tRNA 5-methylaminomethyl-2-thiouridinemethyltransferase | tRNA containing 5-aminomethyl-2-thiouridine + S-Adenosyl-L-methionine ⇌ tRNA containing 5-methylaminomethyl-2-thiouridylate + S-Adenosyl-homocysteine + H+ | cytosol | 2.1.1.61 | rmg:Rhom172_0772 | -
[enzyme]-S-sulfanylcysteine:tRNA-uridine sulfurtransferase(ATP-hydrolysing) | tRNA uridine + C15812 + ATP ⇌ tRNA containing s2U + C15811 + PPi + AMP | cytosol | 2.8.1.4 | cpn:CPn0438 | -
ATP:adenylylsulfate 3'-phosphotransferase | Adenylylselenate + ATP ⇌ 3'-Phosphoadenylylselenate + ADP + H+ | cytosol | 2.7.1.25 | gox:GOX0926 or nio:NITINOP_1277 or fer:FNB15_04195 | -
L-Phenylalanine,Tetrahydrobiopterin:Oxygen Oxidoreductase(4-Hydroxylating) | O2 + L-Phenylalanine + Tetrahydrobiopterin → 4a-Hydroxytetrahydrobiopterin + L-Tyrosine | cytosol | 1.14.16.1 | ccz:CCALI_01261 | -
thiazole phosphate synthesis | ATP + L-Tyrosine + L-Cysteine + 1-deoxy-D-xylulose5-phosphate → 4-Methyl-5--2-phosphoethyl-thiazole + 4-Hydroxy-benzylalcohol + H2O + CO2 + PPi + AMP + L-Alanine + 2 H+ | cytosol | - | - | -
4-hydroxy-benzyl-alcohol dehydrogenase | 4-Hydroxy-benzylalcohol + NAD → p-Hydroxybenzaldehyde + NADH + H+ | cytosol | - | - | -
CTP:tRNA cytidylyltransferase | tRNA with a 3' cytidine + CTP ⇌ tRNA with a 3' CC + PPi + H+ | cytosol | 2.7.7.72 | mkc:kam1_162 | -
ATP:tRNA adenylyltransferase | tRNA with a 3' CC + ATP ⇌ tRNA with a 3' CCA end + PPi + H+ | cytosol | 2.7.7.72 | mkc:kam1_162 | -
Protein N6 Octanoyl Lysine Sulfur Sulfurtransferase | 2 S + S-Adenosyl-L-methionine + Protein N6-(octanoyl)lysine ⇌ L-Methionine + H+ + 5'-Deoxyadenosine + Protein N6-(lipoyl)lysine | cytosol | - | cpn:CPn0832 | -
UDP-N-acetyl-D-glucosamine:protein-O-beta-N-acetyl-D-glucosaminyl transferase | [Protein]-L-serine + UDP-N-acetylglucosamine ⇌ [Protein]-3-O-(N-acetyl-D-glucosaminyl)-L-serine + UDP | cytosol | 2.4.1.255 | aba:Acid345_4728 | -
tRNA-guanine:queuine tRNA-ribosyltransferase | Base Q + tRNA guanine ⇌ tRNA queuine + Guanine | cytosol | 2.4.2.29 | cpn:CPn0219 | -
Glucose 6-Phosphate Dehydrogenase (G6P-A) | NADP + 6-O-phosphonato-alpha-D-glucopyranose ⇌ NADPH + H+ + 6-phospho-D-glucono-1-5-lactone | cytosol | 1.1.1.49 | cpn:CPn0238 | -
Monocarboxylic acid amide amidohydrolase | Monocarboxylic acid amide + H2O ⇌ Carboxylic acid + NH3 | cytosol | 3.5.1.4 | lagg:B0E33_10030 | -
Pled | 2 GTP ⇌ cdiGMP + 2 PPi + 2 H+ | cytosol | 2.7.7.65 | pcay:FRD00_14370 | -
4-(phosphonooxy)threonine:NAD oxidoreductase | NAD + 4-(Phosphonooxy)-threonine → NADH + CO2 + 3-Amino-2-oxopropyl phosphate | cytosol | 1.1.1.262 | rhj:HZY79_12550 | -
1.3.1.10-RXN | Acyl-[acyl-carrier protein] + NADP ⇌ trans-2,3-Dehydroacyl-[acyl-carrier protein] + NADPH + H+ | cytosol | 1.3.1.10, 1.3.1.104, 1.3.1.39 | cpn:CPn0406 | -
nicotinamide riboside kinase | D-Ribose + Nicotinamide + ATP → H2O + ADP + Nicotinamide ribonucleotide | cytosol | - | - | -
Glycerol-3-Phosphate: Acyl-Coa Acyltransferase (16:0) | Palmitoyl-CoA + H+ + Glycerol-3-phosphate → 1-hexadecanoyl-sn-glycerol 3-phosphate + CoA | cytosol | 2.3.1.15 | - | -
palmitoyl-1-acylglycerol-3-phosphate O-acyltransferase | Palmitoyl-CoA + 1-hexadecanoyl-sn-glycerol 3-phosphate → CoA + 1,2-dihexadecanoyl-sn-glycerol 3-phosphate | cytosol | 2.3.1.51 | - | -
Phosphatidate phosphatase (n-C16:0) | 1,2-dihexadecanoyl-sn-glycerol 3-phosphate + H2O → 1,2-Diacyl-sn-glycerol dihexadecanoyl + Phosphate + H+ | cytosol | 3.1.3.4 | - | -
palmitoyl-UDP-glucosyltransferase (monoglucosyl) | UDP-glucose + 1,2-Diacyl-sn-glycerol dihexadecanoyl → UDP + Monoglucosyl-1,2 dipalmitoylglycerol | cytosol | - | - | -
Lipid composition | 0.005 Phosphatidylglycerophosphate dihexadecanoyl + 0.005 Diglucosyl-1,2 dipalmitoylglycerol + 0.005 Monoglucosyl-1,2 dipalmitoylglycerol + 0.005 Phosphatidylglycerophosphate ditetradecanoyl + 0.005 Phosphatidylglycerol dioctadecanoyl + 0.005 Diglucosyl-1,2 dimyristoylglycerol + 0.005 Monoglucosyl-1,2 dimyristoylglycerol → Lipid | cytosol | - | - | -
palmitoyl-UDP-glucosyltransferase (diglucosyl) | UDP-glucose + Monoglucosyl-1,2 dipalmitoylglycerol → UDP + Diglucosyl-1,2 dipalmitoylglycerol | cytosol | - | - | -
CDP-diacylglycerol synthetase (n-C16:0) | CTP + 1,2-dihexadecanoyl-sn-glycerol 3-phosphate → CDP-1,2-dihexadecanoylglycerol + PPi + H+ | cytosol | 2.7.7.41 | - | -
Phosphatidylglycerol synthase (n-C16:0) | Glycerol-3-phosphate + CDP-1,2-dihexadecanoylglycerol → CMP + Phosphatidylglycerophosphate dihexadecanoyl | cytosol | 2.7.8.5 | - | -
protoporphyrinogen oxidase anaerobic | ProtoporphyrinogenIX → 6 H+ + Protoporphyrin | cytosol | - | - | -
Fatty Acid Biosynthesis (N-C18:0) | 16 NADPH + 15 H+ + Acetoacetyl-ACP + 7 Malonyl-acyl-carrierprotein- → 8 H2O + 16 NADP + 7 CO2 + 7 ACP + Octadecanoyl-ACP | cytosol | - | - | -
1-octadecanoyl-sn-glycerol 3-phosphate O-acyltransferase (n-C18:0) | 1-octadecanoyl-sn-glycerol 3-phosphate + Octadecanoyl-ACP + 2 H+ → 1,2-dioctadecanoyl-sn-glycerol 3-phosphate + ACP | cytosol | 2.3.1.51 | - | -
CDP-diacylglycerol synthetase (n-C18:0) | CTP + 1,2-dioctadecanoyl-sn-glycerol 3-phosphate → CDP-1,2-dioctadecanoylglycerol + PPi + H+ | cytosol | 2.7.7.41 | - | -
Phosphatidylglycerol synthase (n-C18:0) | Glycerol-3-phosphate + CDP-1,2-dioctadecanoylglycerol → CMP + Phosphatidylglycerophosphate dioctadecanoyl | cytosol | 2.7.8.5 | - | -
phosphatidylglycerol phosphate phosphatase (n-C18:0) | Phosphatidylglycerophosphate dioctadecanoyl + H2O → Phosphatidylglycerol dioctadecanoyl + Phosphate + H+ | cytosol | 3.1.3.27 | - | -
glycerol-3-phosphate acyltransferase (C18:0) | H+ + Glycerol-3-phosphate + Octadecanoyl-ACP → ACP + 1-octadecanoyl-sn-glycerol 3-phosphate | cytosol | 2.3.1.15 | - | -
NAD kinase (GTP) | NAD + GTP → NADP + GDP + H+ | cytosol | 2.7.1.23 | - | -
Lumped Orotate Synthesis | 0.5 O2 + H+ + N-Carbamoyl-L-aspartate → 2 H2O + Orotate | cytosol | 1.3.3.1, 3.5.2.3 | - | -
NTPase | H2O + ATP → Phosphate + H+ + dGDP | cytosol | 3.6.1.15 | - | -
nitrite oxidase | 2 Nitrite + O2 → 2 H+ + 2 Nitrate | cytosol | - | - | -
ubiquinol:O2 oxidoreductase | O2 + 2 QH2 → 2 H2O + 2 Q | cytosol | 1.10.3.10, 1.10.3.11 | - | -
4-Hydroxybenzoate 3-Monooxygenase [Nad(P)H] | O2 + H+ + 4-Hydroxybenzoate + NADH-P-OR-NOP → H2O + Protocatechuate + NAD(P)+ | cytosol | 1.14.13.33 | - | -
glycerol-3-phosphate acyltransferase (C14:0) | Glycerol-3-phosphate + Myristoyl-ACP → ACP + 1-tetradecanoyl-sn-glycerol 3-phosphate | cytosol | 2.3.1.15 | - | -
1-tetradecanoyl-sn-glycerol 3-phosphate O-acyltransferase (n-C14:0) | 1-tetradecanoyl-sn-glycerol 3-phosphate + H+ + Myristoyl-ACP → 1,2-ditetradecanoyl-sn-glycerol 3-phosphate + ACP | cytosol | 2.3.1.51 | - | -
CDP-diacylglycerol synthetase (n-C14:0) | 1,2-ditetradecanoyl-sn-glycerol 3-phosphate + CTP → CDP-1,2-ditetradecanoylglycerol + PPi + H+ | cytosol | 2.7.7.41 | - | -
Phosphatidylglycerol synthase (n-C14:0) | Glycerol-3-phosphate + CDP-1,2-ditetradecanoylglycerol → Phosphatidylglycerophosphate ditetradecanoyl + CMP | cytosol | 2.7.8.5 | - | -
Phosphatidate phosphatase (n-C14:0) | H2O + 1,2-ditetradecanoyl-sn-glycerol 3-phosphate → 1,2-Diacyl-sn-glycerol ditetradecanoyl + Phosphate + H+ | cytosol | 3.1.3.4 | - | -
myristoyl-UDP-glucosyltransferase (monoglucosyl) | UDP-glucose + 1,2-Diacyl-sn-glycerol ditetradecanoyl → UDP + Monoglucosyl-1,2 dimyristoylglycerol | cytosol | - | - | -
myristoyl-UDP-glucosyltransferase (diglucosyl) | Monoglucosyl-1,2 dimyristoylglycerol + UDP-glucose → Diglucosyl-1,2 dimyristoylglycerol + UDP | cytosol | - | - | -
RNA transcription | 0.5 CTP + 0.5 UTP + 2 ATP + 0.5 GTP + H2O → RNA transcription + 2 ADP + 2 Phosphate + PPi | cytosol | - | - | -
4-amino-2-methyl-5-phosphomethylpyrimidine synthetase | H2O + AIR → 4-Amino-5-phosphomethyl-2-methylpyrimidine + 2 Formate + 4 H+ | cytosol | - | - | -
N,N'-diacetylchitobiose:phosphate N-acetyl-D-glucosaminyltransferase | Phosphate + Chitobiose → N-Acetyl-beta-D-glucosamine + 2-acetamido-2-deoxy-1-O-phosphonato-alpha-D-glucopyranose | cytosol | 2.4.1.280 | - | -
ATP:N-acetyl-D-glucosamine 1-phosphotransferase | ATP + N-Acetyl-beta-D-glucosamine ⇌ 2-acetamido-2-deoxy-1-O-phosphonato-alpha-D-glucopyranose + ADP + H+ | cytosol | 2.7.1.162 | pars:DRW48_03640 | -
Cofactor Pool | 0.005 BIOT + 0.005 PAN + 0.005 Pyridoxol + 0.005 Folate + 0.005 Nicotinamide + 0.005 ABEE + 0.005 Riboflavin + 0.005 Thiamin + 0.005 Co2+ + 0.005 Mn2+ + 0.005 Mg + 0.005 Na+ + 0.005 Ca2+ + 0.005 Fe2+ + 0.005 K+ + 0.005 Cl- + 0.005 Acetyl-CoA + 0.0005 CoA + 0.0005 FAD + 0.005 NAD + 0.005 NADH + 0.005 NADP + 0.005 NADPH + 0.005 ATP + 0.005 ADP + 0.5 Phosphate + 0.005 PPi + 0.005 GTP + 0.005 GDP → Cofactor Pool | cytosol | - | - | -
DNA replication | dATP + 0.5 dCTP + TTP + 0.5 dGTP + 4 ATP + H2O → DNA replication + 4 ADP + 4 Phosphate + PPi | cytosol | - | - | -
Oxidative Phosphorylation | NADH + 0.5 O2 + ADP + Phosphate + 2 H+ → 2 H2O + ATP + NAD | cytosol | - | - | -
Sulfite Oxidase | Sulfate + H+ → 0.5 O2 + Sulfite | cytosol | 1.8.3.1 | - | -
acetyl-CoA:itaconate CoA-transferase | Acetyl-CoA + Itaconate → Acetate + Itaconyl-CoA | cytosol | - | - | -
Acetyl-Coa Carboxylase (Biotin-Dependent) | Carboxybiotin-carboxyl-carrier protein + Acetyl-CoA ⇌ Holo-[carboxylase] + Malonyl-CoA | cytosol | 6.4.1.2 | cpn:CPn0058 or cpn:CPn0414 | -
biotin carboxylase | ATP + H2CO3 + Holo-[carboxylase] ⇌ ADP + Phosphate + H+ + Carboxybiotin-carboxyl-carrier protein | cytosol | 6.3.4.14 | cpa:CP_0586 | -
Hydrogen selenide:NADP+ oxidoreductase | 3 H2O + 3 NADPH + Selenide → 3 NADP + 10 H+ + Selenite | cytosol | 1.8.1.2 | - | -
Hydrogen-sulfide:ferredoxin oxidoreductase | 7 H+ + Selenite + 6 Reducedferredoxin → 3 H2O + Selenide + 6 Oxidizedferredoxin | cytosol | 1.8.7.1 | - | -